Cardiolipin Biosynthesis CL(i-15:0/a-17:0/i-20:0/a-21:0) (PW435920)

Organism: Mus musculus
Category: Metabolic
Propagated by homology from PW374941

Description:
Cardiolipin (CL) is an important component of the inner mitochondrial membrane where it constitutes about 20% of the total lipid composition. It is essential for the optimal function of numerous enzymes that are involved in mitochondrial energy metabolism (Wikipedia). Cardiolipin biosynthesis occurs mainly in the mitochondria, but there also exists an alternative synthesis route for CDP-diacylglycerol that takes place in the endoplasmic reticulum. This second route may supplement this pathway. All membrane-localized enzymes are coloured dark green in the image. First, dihydroxyacetone phosphate (or glycerone phosphate) from glycolysis is used by the cytosolic enzyme glycerol-3-phosphate dehydrogenase [NAD(+)] to synthesize sn-glycerol 3-phosphate. Second, the mitochondrial outer membrane enzyme glycerol-3-phosphate acyltransferase esterifies an acyl-group to the sn-1 position of sn-glycerol 3-phosphate to form 1-acyl-sn-glycerol 3-phosphate (lysophosphatidic acid or LPA). Third, the enzyme 1-acyl-sn-glycerol-3-phosphate acyltransferase converts LPA into phosphatidic acid (PA or 1,2-diacyl-sn-glycerol 3-phosphate) by esterifying an acyl-group to the sn-2 position of the glycerol backbone. PA is then transferred to the inner mitochondrial membrane to continue cardiolipin synthesis. Fourth, magnesium-dependent phosphatidate cytidylyltransferase catalyzes the conversion of PA into CDP-diacylglycerol. Fifth, CDP-diacylglycerol--glycerol-3-phosphate 3-phosphatidyltransferase synthesizes phosphatidylglycerophosphate (PGP). Sixth, phosphatidylglycerophosphatase and protein-tyrosine phosphatase dephosphorylates PGP to form phosphatidylglycerol (PG). Last, cardiolipin synthase catalyzes the synthesis of cardiolipin by transferring a phosphatidyl group from a second CDP-diacylglycerol to PG. It requires a divalent metal cation cofactor.

Reactions among these elements:
1. Dihydroxyacetone phosphate + NADH => Glycerol 3-phosphate + NAD; enzyme: Glycerol-3-phosphate dehydrogenase [NAD(+)], cytoplasmic (Gpd1)
2. Isopentadecanoyl-CoA + Glycerol 3-phosphate => Coenzyme A + LysoPA(i-15:0/0:0); enzyme: Glycerol-3-phosphate acyltransferase

Proteins:
Glycerol-3-phosphate dehydrogenase [NAD(+)], cytoplasmic (Gpd1, P13707); Glycerol-3-phosphate dehydrogenase [NAD(+)], cytoplasmic (Gpd1, Q5DTS5); 1-Acyl-sn-glycerol-3-phosphate acyltransferase epsilon (Agpat5, Q9D1E8); 1-acyl-sn-glycerol-3-phosphate acyltransferase epsilon (Agpat5, Q8CGN6); Phosphatidate cytidylyltransferase 2 (Cds2, Q99L43); Phosphatidate cytidylyltransferase 2 (Cds2, Q6NSU1); CDP-diacylglycerol--glycerol-3-phosphate 3-phosphatidyltransferase, mitochondrial (Pgs1, Q8BHF7); CDP-diacylglycerol--glycerol-3-phosphate 3-phosphatidyltransferase, mitochondrial (Pgs1, Q8R4R7); Phosphatidylglycerophosphatase and protein-tyrosine phosphatase 1 (Ptpmt1, Q66GT5); Phosphatidylglycerophosphatase and protein-tyrosine phosphatase 1 (Ptpmt1, Q9D622); Glycerol-3-phosphate acyltransferase; Cardiolipin synthase

Genes in the diagram:
Gpam, Crls1

Metabolites:
Anteisoheptadecanoyl-CoA; CDP-DG(i-15:0/a-17:0); CDP-DG(i-20:0/a-21:0); Coenzyme A; Cytidine monophosphate; Cytidine triphosphate; Dihydroxyacetone phosphate; Glycerol 3-phosphate; Hydrogen Ion; Isopentadecanoyl-CoA; LysoPA(i-15:0/0:0); NAD; NADH; PG(16:0/16:0); Phosphate; Pyrophosphate; Water